Glycine, serine and threonine metabolism in Dielma fastidiosa (metagenomic species pangenome msp_1264c)
Subsystem of Gut microbiome atlas model msp_1264c, a genome-scale metabolic model of Dielma fastidiosa (metagenomic species pangenome msp_1264c). It holds 8 reactions.
The model file names no subsystems; reactions are grouped by the subsystem or pathway that their identifiers have in BiGG, VMH, KEGG or MetaCyc, so a group may be only a fragment of its pathway.

1. ATP:L-aspartate 4-phosphotransferase (rxn00337), EC 2.7.2.4
   ATP + L-Aspartate + H+ <=> ADP + 4-Phospho-L-aspartate  (cytosol)

2. L-Aspartate-4-semialdehyde:NADP+ oxidoreductase (phosphorylating) (rxn01643), EC 1.2.1.11
   NADP + Phosphate + L-Aspartate4-semialdehyde <=> NADPH + 4-Phospho-L-aspartate  (cytosol)

3. L-Cystathionine Lysteine-lyase (deaminating) (rxn00742), EC 4.4.1.1
   H2O + Cystathionine <=> NH3 + L-Cysteine + 2-Oxobutyrate  (cytosol)

4. O-Phospho-L-homoserine phospho-lyase (adding water) (rxn01069), EC 4.2.3.1, 4.2.99.2
   H2O + O-Phospho-L-homoserine => Phosphate + H+ + L-Threonine  (cytosol)

5. L-Serine hydro-lyase (adding indoleglycerol-phosphate) (rxn01964), EC 4.2.1.20
   L-Serine + Indoleglycerol phosphate => H2O + L-Tryptophan + Glyceraldehyde3-phosphate  (cytosol)

6. glycine:lipoylprotein oxidoreductase (decarboxylating and (rxn06377), EC 1.4.4.2
   Glycine + H+ + Lipoylprotein => CO2 + S-Aminomethyldihydrolipoylprotein  (cytosol)

7. S-aminomethyldihydrolipoylprotein:(6S)-tetrahydrofolate (rxn06600), EC 2.1.2.10
   Tetrahydrofolate + S-Aminomethyldihydrolipoylprotein <=> NH3 + 5-10-Methylenetetrahydrofolate + Dihydrolipolprotein  (cytosol)

8. dihydrolipoylprotein:NAD+ oxidoreductase (rxn06493), EC 1.8.1.4
   NAD + Dihydrolipolprotein <=> NADH + H+ + Lipoylprotein  (cytosol)